Anaplerotic Reactions in an organism or community that the file does not name
Subsystem of Model Exported from COBRA Toolbox (hardikdodia/Bioprocess_development_DFBA), a genome-scale metabolic model of an organism or community that the file does not name. It holds 8 reactions and 10 genes.

- Isocitrate => Succinate + Glyoxylate in the cytoplasm. Isocitrate lyase (EC 4.1.3.1), encoded by ECD_03887.
- Acetyl-CoA + H2O + Glyoxylate => CoA + H+ + L-Malate in the cytoplasm. Malate synthase (EC 2.3.3.9), encoded by ECD_03886 or ECD_02844.
- NAD+ + L-Malate => NADH + CO2 + Pyruvate in the cytoplasm. Malic enzyme (NAD) (EC 1.1.1.38, 1.1.1.39), encoded by ECD_01437.
- NADP+ + L-Malate => NADPH + CO2 + Pyruvate in the cytoplasm. Malic enzyme (NADP) (EC 1.1.1.40), encoded by ECD_02354.
- Diphosphate + H2O => 2 Phosphate + H+ in the cytoplasm. Inorganic diphosphatase (EC 3.6.1.1), encoded by ECD_02594 or ECD_04095 or ECD_02394.
- H2O + Inorganic triphosphate => Diphosphate + Phosphate + H+ in the cytoplasm. Inorganic triphosphatase (EC 3.6.1.25), encoded by ECD_02394 or ECD_02594.
- ATP + Oxaloacetate => ADP + CO2 + Phosphoenolpyruvate in the cytoplasm. Phosphoenolpyruvate carboxykinase (EC 4.1.1.49), encoded by ECD_03255.
- H2O + CO2 + Phosphoenolpyruvate => Phosphate + H+ + Oxaloacetate in the cytoplasm. Phosphoenolpyruvate carboxylase (EC 4.1.1.31), encoded by ECD_03841.

Genes: ECD_03887, ECD_03886, ECD_02844, ECD_01437, ECD_02354, ECD_03255, ECD_02594, ECD_04095, ECD_02394, ECD_03841